One subsystem of Lactobacillus gasseri MV-22 (Tjmoutinho/Lactobacillus), a genome-scale metabolic model of Lactobacillus gasseri: 9 reactions and 4 genes.
The model file names no subsystems; reactions are grouped by the subsystem or pathway that their identifiers have in BiGG, VMH, KEGG or MetaCyc, so a group may be only a fragment of its pathway.

1. ATP:pantothenate 4'-phosphotransferase, EC 2.7.1.33
   ATP + PAN <=> ADP + H+ + 4-phosphopantothenate  (cytosol)
   Genes: 559301_._5_._peg_._1476 or 559301_._5_._peg_._1476

2. (R)-4'-Phosphopantothenate:L-cysteine ligase, EC 6.3.2.5
   CTP + L-Cysteine + 4-phosphopantothenate => PPi + CMP + 2 H+ + (R)-4'-Phosphopantothenoyl-L-cysteine  (cytosol)
   Genes: 559301_._5_._peg_._583

3. ATP:pantothenate 4'-phosphotransferase, EC 2.7.1.33
   ATP + N-Pantothenoylcysteine <=> ADP + H+ + (R)-4'-Phosphopantothenoyl-L-cysteine  (cytosol)
   Genes: 559301_._5_._peg_._1476

4. N-[(R)-4'-Phosphopantothenoyl]-L-cysteine carboxy-lyase, EC 4.1.1.36
   H+ + (R)-4'-Phosphopantothenoyl-L-cysteine => CO2 + Phosphopantetheine  (cytosol)
   Genes: 559301_._5_._peg_._583 and 559301_._5_._peg_._583

5. ATP:pantetheine-4'-phosphate adenylyltransferase, EC 2.7.7.3
   ATP + Phosphopantetheine <=> PPi + Dephospho-CoA  (cytosol)
   Genes: 559301_._5_._peg_._485

6. ATP:dephospho-CoA 3'-phosphotransferase, EC 2.7.1.24
   ATP + Dephospho-CoA => ADP + CoA + H+  (cytosol)
   Genes: 559301_._5_._peg_._612

7. ATP:pantothenate 4'-phosphotransferase, EC 2.7.1.33, 2.7.1.34
   ATP + Pantetheine <=> ADP + H+ + Phosphopantetheine  (cytosol)
   Genes: 559301_._5_._peg_._1476

8. (R)-4'-Phosphopantothenate:L-cysteine ligase, EC 6.3.2.5, 6.3.2.51
   ATP + L-Cysteine + 4-phosphopantothenate => PPi + AMP + 2 H+ + (R)-4'-Phosphopantothenoyl-L-cysteine  (cytosol)
   Genes: 559301_._5_._peg_._583

9. CoA:apo-[acyl-carrier-protein] pantetheinephosphotransferase, EC 2.7.8.-, 2.7.8.7
   CoA + apo-ACP => Adenosine 3-5-bisphosphate + ACP  (cytosol)

Genes: 559301_._5_._peg_._583, 559301_._5_._peg_._612, 559301_._5_._peg_._485, 559301_._5_._peg_._1476

Subsystem: Pantothenate and CoA biosynthesis